Path2Models BMID000000140924: Glucosinolate biosynthesis
Organism: Thermoanaerobacter italicus (strain DSM 9252 / Ab9)
4 reactions and 4 genes.
The model assigns no subsystems; reactions are grouped by the KEGG pathway of their KEGG reaction, so a group may be only a fragment of its pathway. Arrows are two-way because the pipeline did not curate directions.

reaction | equation | compartment | EC | gene rule | PMID
MNXR18258_i: L-methionine:2-oxo-acid aminotransferase | 4-methylthio-2-oxobutanoate + an L-amino acid <=> a 2-oxocarboxylate + L-methionine zwitterion | intracellular | 2.6.1.-, 2.6.1.88 | MetaCyc_GHTM_218_MONOMER | -
MNXR32586_i: L-Valine:2-oxoglutarate aminotransferase | 3-methyl-2-oxobutanoate + L-glutamate <=> L-valine zwitterion + 2-oxoglutarate | intracellular | 2.6.1.42, 2.6.1.6 | Thit_0872 or Thit_1917 or MetaCyc_GHTM_905_MONOMER | -
MNXR31743_i: L-Isoleucine:2-oxoglutarate aminotransferase | 2-oxoglutarate + L-isoleucine zwitterion <=> (S)-3-methyl-2-oxovalerate + L-glutamate | intracellular | 2.6.1.42, 2.6.1.67 | Thit_0872 or Thit_1917 or MetaCyc_GHTM_905_MONOMER | -
MNXR31792_i: L-Leucine:2-oxoglutarate aminotransferase | 4-methyl-2-oxopentanoate + L-glutamate <=> L-leucine zwitterion + 2-oxoglutarate | intracellular | 2.6.1.42, 2.6.1.6, 2.6.1.67 | Thit_0872 or Thit_1917 or MetaCyc_GHTM_905_MONOMER | -

Genes: Thit_0872, Thit_1917, MetaCyc_GHTM_905_MONOMER, MetaCyc_GHTM_218_MONOMER